Model Exported from COBRA Toolbox (emilpaulitz/PCM): MetaCyc:tetrapyrrole biosynthesis I (from glutamate)
Organism: an organism or community that the file does not name
4 reactions and 4 genes.

1. (S)-4-Amino-5-oxopentanoate 4,5-aminomutase, EC 5.4.3.8
   S-4-Amino-5-oxopentanoate → 5-Aminolevulinate  (chloroplast)
   Genes: lcl_NC_044372.1_prot_XP_030493923.1_713

2. porphobilinogen synthase, EC 4.2.1.24
   2 5-Aminolevulinate → 2 H2O, water + H+, proton + Porphobilinogen  (chloroplast)
   Genes: LOC115707736 or lcl_NC_044370.1_prot_XP_030491637.1_1963

3. uroporphyrinogen I synthetase d0, EC 2.5.1.61
   H2O, water + 4 Porphobilinogen → 4 Ammonia + Hydroxymethylbilane  (chloroplast)
   Genes: LOC115722324

4. URO-synthase_d0, EC 4.2.1.75
   Hydroxymethylbilane ⇌ H2O, water + Uroporphyrinogen_III  (chloroplast)